One subsystem of AGORA2 Streptococcus mutans SA38, a genome-scale metabolic model of Streptococcus mutans SA38, version 2.01: 6 reactions and 8 genes.

reaction | equation | compartment | EC | gene rule | PMID
tRNA uracil 4-sulfurtransferase | Adenylyl-[ThiS protein] + S-sulfanylcysteine-[IscS protein] + NADPH <-> AMP + HS-[IscS protein] + NADP+ + Thiocarboxy-[ThiS protein] | cytosol | - | 857104.3.236_21.peg | -
Thiamine-Triphosphatase | H2O + thiamine(1+) triphosphate(4-) -> H+ + phosphate + Thiamine diphosphate | cytosol | 3.6.1.28 | WP_002265591.1 | -
thiazole phosphate synthesis | ATP + L-cysteine + 1-deoxy-D-xylulose 5-phosphate + L-tyrosine -> 4-Hydroxy-benzyl alcohol + 4-Methyl-5-(2-phosphoethyl)-thiazole + L-alanine + AMP + CO2 + H2O + H+ + Diphosphate | cytosol | - | SMU103_RS04545 and unknown genes | -
Thiamin Pyrophosphokinase (Ec 2.7.6.2) | ATP + Thiamin -> AMP + H+ + Thiamine diphosphate | cytosol | 2.7.6.2 | SMU103_RS06330 | -
thiaminase | H2O + Thiamin -> 4-Amino-5-hydroxymethyl-2-methylpyrimidine + 4-Methyl-5-(2-hydroxyethyl)-thiazole + H+ | cytosol | 3.5.99.2 | SMU103_RS09085 or WP_002265393.1 | -
thiamine-phosphate kinase | ATP + Thiamin monophosphate -> ADP + Thiamine diphosphate | cytosol | 2.7.4.16 | WP_002266468.1 or SMU103_RS01095 | -

Subsystem: Thiamine metabolism